Exchange and demand reactions in an organism or community that the file does not name
Subsystem of iCBI665 (TrinhLab/ctherm-gem), a genome-scale metabolic model of an organism or community that the file does not name. It holds 60 reactions.

Boundary reactions, extracellular space, both ways: H plus; NH3; H2O; Urea; Ca2 plus; Mg; K plus; Sulfate; Phosphate; fe3; PAN; Na plus; Glucose equivalents.

Boundary reactions, cytosol_0, leaves the system: S Adenosyl 4 methylthio 2 oxobutanoate; Biomass.

Boundary reactions, extracellular space, leaves the system: CO2; Cellotriose; Cellotetraose; Cellopentaose; Cellohexaose; H2S; L Alanine; L Arginine; L Asparagine; L Aspartate; L Cysteine; L Glutamate; L Glutamine; Glycine; L Histidine; L Isoleucine; L Leucine; L Lysine; L Methionine; L Phenylalanine; L Proline; L Serine; L Threonine; L Tryptophan; L Tyrosine; L Valine; Acetate; Formate; L Lactate; H2; Pyruvate; Succinate; L Malate; S S 2 3 Butanediol; BDOH; 5 Oxoproline; Isobutyl alcohol; Fumarate; Xylitol; Ethanol; L Fucose; D Glucose; Sorbitol; D Fructose.

Boundary reactions, extracellular space, enters the system: CELB.